Butanoate metabolism in an organism or community that the file does not name
Subsystem of SRR9205931.asm1 (Gibbons-Lab/2021_microbiome_course_data), a genome-scale metabolic model of an organism or community that the file does not name. It holds 17 reactions and 18 genes.
The model file names no subsystems; reactions are grouped by the subsystem or pathway that their identifiers have in BiGG, VMH, KEGG or MetaCyc, so a group may be only a fragment of its pathway.

1. AAAN
   Acetaldehyde + Acetyl-CoA + H+ + NADH <-> S-acetoin + CoA + NAD+  (cytosol)
   Genes: k141_10_36

2. Alcohol dehydrogenase (butanol) NADP depnedent, EC 1.1.1.-, 1.1.1.1, 1.1.1.188, 1.1.1.2, 1.1.1.21
   Butanol + NADP+ -> Butanal + H+ + NADPH  (cytosol)
   Genes: k141_74_142

3. Butanol synthase, EC 1.1.1.-
   Butanal + H+ + NADH <-> 1-Butanol + NAD+  (cytosol)
   Genes: k141_10_104 or k141_15_2 or k141_4_18 or k141_60_99 or k141_66_113 or k141_74_142

4. Butanol synthase (NADPH), EC 1.1.1.-, 1.1.1.1, 1.1.1.188, 1.1.1.2, 1.1.1.21
   Butanal + H+ + NADPH -> 1-Butanol + NADP+  (cytosol)
   Genes: k141_74_142

5. 3-HYDROXYBUTYRATE-DEHYDROGENASE-RXN, EC 1.1.1.30
   (R)-3-Hydroxybutanoate + NAD+ <-> Acetoacetate + H+ + NADH  (cytosol)
   Genes: k141_10_104 or k141_68_165

6. R R  butanediol dehydrogenase, EC 1.1.1.4
   R R 2 3 Butanediol + NAD+ <-> R Acetoin + H+ + NADH  (cytosol)
   Genes: k141_69_8 or k141_73_190

7. Acetoin dehydrogenase, EC 1.1.1.303
   R Acetoin + NAD+ -> Diacetyl + H+ + NADH  (cytosol)
   Genes: k141_11_58 or k141_68_165

8. ACTD_1
   Diacetyl + NADH + H+ -> R Acetoin + NAD+  (cytosol)
   Genes: k141_57_26

9. Acetoin dehydrogenase
   R Acetoin + NADP+ -> Diacetyl + H+ + NADPH  (cytosol)
   Genes: k141_11_58 or k141_68_165

10. SAOR
   Diacetyl + NADH + H+ -> S-acetoin + NAD+  (cytosol)
   Genes: k141_57_26

11. Butyrate kinase, EC 2.7.2.7
   ATP + Butyrate (n-C4:0) <-> ADP + Butanoyl phosphate  (cytosol)
   Genes: k141_14_41

12. Phosphate butyryltransferase, EC 2.3.1.19
   Butanoyl-CoA + Phosphate <-> Butanoyl phosphate + CoA  (cytosol)
   Genes: k141_14_42 or k141_40_61

13. HCO3 equilibration reaction, EC 4.2.1.1
   CO2 + H2O <-> H+ + Bicarbonate  (cytosol)
   Genes: k141_10_19 or k141_43_41 (can also be spontaneous)

14. T2ECR
   Crotonoyl-CoA + H+ + NADPH -> Butanoyl-CoA + NADP+  (cytosol)
   Genes: k141_42_81

15. BNOCA
   Butanoyl-CoA + H+ + NADPH -> Butanal + CoA + NADP+  (cytosol)
   Genes: k141_74_142

16. Butyryl-coA reductase (NADH), EC 1.2.1.10, 1.2.1.57, 1.2.1.87
   Butanoyl-CoA + H+ + NADH -> Butanal + CoA + NAD+  (cytosol)
   Genes: k141_74_142

17. VACOAI_2
   4 H+ + Vinylacetyl-CoA <-> Crotonyl-CoA  (cytosol)

Genes: k141_10_36, k141_11_58, k141_68_165, k141_57_26, k141_74_142, k141_10_104, k141_69_8, k141_73_190, k141_15_2, k141_4_18, k141_60_99, k141_66_113, k141_14_41, k141_10_19, k141_43_41, k141_14_42, k141_40_61, k141_42_81